Alanine and Aspartate Metabolism in an organism or community that the file does not name
Subsystem of 2024_论文复原 (nk17111025-hub/ATCC23270-GEM), a genome-scale metabolic model of an organism or community that the file does not name. It holds 3 reactions and 3 genes.
The model file names no subsystems; reactions are grouped by the subsystem or pathway that their identifiers have in BiGG, VMH, KEGG or MetaCyc, so a group may be only a fragment of its pathway.

1. alanine racemase (ALAR), EC 5.1.1.1
   L-Alanine <-> D-Alanine  (cytosol)
   Genes: AFE_2818

2. asparagine synthase (glutamine-hydrolysing) (ASNS1), EC 6.3.5.4
   H2O + ATP + L-Aspartate + L-Glutamine -> h + L-Glutamate + Pyrophosphate + L-Asparagine + AMP  (cytosol)
   Genes: AFE_1353

3. aspartate transaminase (ASPTA), EC 2.6.1.1
   L-Aspartate + 2-Oxoglutarate <-> L-Glutamate + Oxaloacetate  (cytosol)
   Genes: AFE_2022